S31_minglc_871_04-11-2021 (andreas-wagner-uzh/community-assembly-2022): Steroid hormone biosynthesis
Organism: an organism or community that the file does not name
5 reactions.
The model file names no subsystems; reactions are grouped by the subsystem or pathway that their identifiers have in BiGG, VMH, KEGG or MetaCyc, so a group may be only a fragment of its pathway.

1. 3'-Phosphoadenylylsulfate:estrone 3-sulfotransferase
   3-phosphoadenylylsulfate + Estrone → Adenosine 3-5-bisphosphate + Estrone 3-sulfate  (cytosol)

2. Testosterone:NAD+ oxidoreductase
   NAD + Testosterone ⇌ NADH + H+ + Androstenedione  (cytosol)

3. Testosterone:NADP+ 17-oxidoreductase
   NADP + Testosterone ⇌ NADPH + H+ + Androstenedione  (cytosol)

4. 3'-phosphoadenylylsulfate:alcohol sulfotransferase
   3-phosphoadenylylsulfate + DHA → Adenosine 3-5-bisphosphate + Dehydroepiandrosterone sulfate  (cytosol)

5. 3beta-Hydroxyandrost-5-en-17-one 3-sulfate sulfohydrolase
   H2O + Dehydroepiandrosterone sulfate → Sulfate + DHA  (cytosol)